A KEGG organism pathway
Organism: Mycolicibacter hiberniae (Prokaryotes > Bacteria > Actinomycetota > Mycolicibacter) (part 2 of 8)
The steps and any description are KEGG's general ones. This genome's genes are matched to them by orthology.

Reaction sequence 4:
Step 10: (S)-Malate <=> Oxaloacetate. (S)-Malate + NAD+ <=> Oxaloacetate + NADH + H+ (R00342, EC 1.1.1.37). Catalysed by malate dehydrogenase: mdh (MHIB_07270). Alternatively: (S)-Malate + Quinone <=> Oxaloacetate + Hydroquinone (R00361, EC 1.1.5.4). Catalysed by malate dehydrogenase (quinone): mqo (MHIB_20180).

Reaction sequence 5:
Step 1: 5-Phospho-alpha-D-ribose 1-diphosphate + L-Glutamine <=> 5-Phosphoribosylamine. 5-Phosphoribosylamine + Diphosphate + L-Glutamate <=> L-Glutamine + 5-Phospho-alpha-D-ribose 1-diphosphate + H2O (R01072, EC 2.4.2.14). Catalysed by amidophosphoribosyltransferase: purF (MHIB_29580).
Step 2: 5-Phosphoribosylamine <=> 5'-Phosphoribosylglycinamide. ATP + 5-Phosphoribosylamine + Glycine <=> ADP + Orthophosphate + 5'-Phosphoribosylglycinamide (R04144, EC 6.3.4.13). Catalysed by phosphoribosylamine---glycine ligase: purD (MHIB_29910).
Step 3: 5'-Phosphoribosylglycinamide <=> 5'-Phosphoribosyl-N-formylglycinamide. 10-Formyltetrahydrofolate + 5'-Phosphoribosylglycinamide <=> Tetrahydrofolate + 5'-Phosphoribosyl-N-formylglycinamide (R04325, EC 2.1.2.2). Catalysed by phosphoribosylglycinamide formyltransferase 1: purN (MHIB_04010). Alternatively: Formate + ATP + 5'-Phosphoribosylglycinamide <=> ADP + Orthophosphate + 5'-Phosphoribosyl-N-formylglycinamide (R06974, EC 6.3.1.21). Catalysed by phosphoribosylglycinamide formyltransferase 2: purT (MHIB_38940).
Step 4: 5'-Phosphoribosyl-N-formylglycinamide <=> 2-(Formamido)-N1-(5'-phosphoribosyl)acetamidine. ATP + 5'-Phosphoribosyl-N-formylglycinamide + L-Glutamine + H2O <=> ADP + Orthophosphate + 2-(Formamido)-N1-(5'-phosphoribosyl)acetamidine + L-Glutamate (R04463, EC 6.3.5.3). Catalysed by phosphoribosylformylglycinamidine synthase subunit PurS: purS (MHIB_29730); phosphoribosylformylglycinamidine synthase subunit PurQ / glutaminase: purQ (MHIB_29720); phosphoribosylformylglycinamidine synthase subunit PurL: purL (MHIB_29620).
Step 5: 2-(Formamido)-N1-(5'-phosphoribosyl)acetamidine <=> Aminoimidazole ribotide. ATP + 2-(Formamido)-N1-(5'-phosphoribosyl)acetamidine <=> ADP + Orthophosphate + Aminoimidazole ribotide (R04208, EC 6.3.3.1). Catalysed by phosphoribosylformylglycinamidine cyclo-ligase: purM (MHIB_29430).
Step 6: Aminoimidazole ribotide <=> 5-Carboxyamino-1-(5-phospho-D-ribosyl)imidazole. ATP + Aminoimidazole ribotide + HCO3- <=> ADP + Orthophosphate + 5-Carboxyamino-1-(5-phospho-D-ribosyl)imidazole (R07404, EC 6.3.4.18). Catalysed by 5-(carboxyamino)imidazole ribonucleotide synthase: purK (MHIB_24740).
Step 7: 5-Carboxyamino-1-(5-phospho-D-ribosyl)imidazole <=> 1-(5-Phospho-D-ribosyl)-5-amino-4-imidazolecarboxylate (R07405, EC 5.4.99.18). Catalysed by 5-(carboxyamino)imidazole ribonucleotide mutase: purE (MHIB_24730).
Step 8: 1-(5-Phospho-D-ribosyl)-5-amino-4-imidazolecarboxylate <=> 1-(5'-Phosphoribosyl)-5-amino-4-(N-succinocarboxamide)-imidazole. ATP + 1-(5-Phospho-D-ribosyl)-5-amino-4-imidazolecarboxylate + L-Aspartate <=> ADP + Orthophosphate + 1-(5'-Phosphoribosyl)-5-amino-4-(N-succinocarboxamide)-imidazole (R04591, EC 6.3.2.6). Catalysed by phosphoribosylaminoimidazole-succinocarboxamide synthase: purC (MHIB_29800).
Step 9: 1-(5'-Phosphoribosyl)-5-amino-4-(N-succinocarboxamide)-imidazole <=> 1-(5'-Phosphoribosyl)-5-amino-4-imidazolecarboxamide. 1-(5'-Phosphoribosyl)-5-amino-4-(N-succinocarboxamide)-imidazole <=> Fumarate + 1-(5'-Phosphoribosyl)-5-amino-4-imidazolecarboxamide (R04559, EC 4.3.2.2). Catalysed by adenylosuccinate lyase: purB (MHIB_29840).
Step 10: 1-(5'-Phosphoribosyl)-5-amino-4-imidazolecarboxamide <=> 1-(5'-Phosphoribosyl)-5-formamido-4-imidazolecarboxamide. 10-Formyltetrahydrofolate + 1-(5'-Phosphoribosyl)-5-amino-4-imidazolecarboxamide <=> Tetrahydrofolate + 1-(5'-Phosphoribosyl)-5-formamido-4-imidazolecarboxamide (R04560, EC 2.1.2.3). Catalysed by phosphoribosylaminoimidazolecarboxamide formyltransferase / IMP cyclohydrolase: purH (MHIB_04020).
Step 11: 1-(5'-Phosphoribosyl)-5-formamido-4-imidazolecarboxamide <=> IMP. IMP + H2O <=> 1-(5'-Phosphoribosyl)-5-formamido-4-imidazolecarboxamide (R01127, EC 3.5.4.10). Catalysed by phosphoribosylaminoimidazolecarboxamide formyltransferase / IMP cyclohydrolase: purH.

Reaction sequence 6:
Step 1: beta-D-Glucose 6-phosphate <=> D-Glucono-1,5-lactone 6-phosphate. beta-D-Glucose 6-phosphate + NADP+ <=> D-Glucono-1,5-lactone 6-phosphate + NADPH + H+ (R02736, EC 1.1.1.363, 1.1.1.49). Catalysed by glucose-6-phosphate 1-dehydrogenase: zwf2 (MHIB_17120). Alternatively: beta-D-Glucose 6-phosphate + NAD+ <=> D-Glucono-1,5-lactone 6-phosphate + NADH + H+ (R10907, EC 1.1.1.363). Catalysed by glucose-6-phosphate 1-dehydrogenase: zwf2.
Step 2: D-Glucono-1,5-lactone 6-phosphate <=> 6-Phospho-D-gluconate. D-Glucono-1,5-lactone 6-phosphate + H2O <=> 6-Phospho-D-gluconate (R02035, EC 3.1.1.31). Catalysed by 6-phosphogluconolactonase: pgl (MHIB_17140).
Step 3: 6-Phospho-D-gluconate <=> D-Ribulose 5-phosphate. 6-Phospho-D-gluconate + NADP+ <=> D-Ribulose 5-phosphate + CO2 + NADPH + H+ (R01528, EC 1.1.1.44). Catalysed by 6-phosphogluconate dehydrogenase: MHIB_14140, gnd2 (MHIB_14490). Alternatively: 6-Phospho-D-gluconate + NAD+ <=> D-Ribulose 5-phosphate + CO2 + NADH + H+ (R10221, EC 1.1.1.343). Catalysed by 6-phosphogluconate dehydrogenase: MHIB_14140, gnd2.
Step 4: D-Ribulose 5-phosphate <=> D-Xylulose 5-phosphate (R01529, EC 5.1.3.1). Catalysed by ribulose-phosphate 3-epimerase: rpe (MHIB_17360).
Step 5: From the product of step 3: D-Ribulose 5-phosphate <=> D-Ribose 5-phosphate. D-Ribose 5-phosphate <=> D-Ribulose 5-phosphate (R01056, EC 5.3.1.6). Catalysed by ribose 5-phosphate isomerase B: rpiB (MHIB_09000).
Step 6: D-Ribose 5-phosphate + D-Xylulose 5-phosphate <=> Sedoheptulose 7-phosphate + D-Glyceraldehyde 3-phosphate. Sedoheptulose 7-phosphate + D-Glyceraldehyde 3-phosphate <=> D-Ribose 5-phosphate + D-Xylulose 5-phosphate (R01641, EC 2.2.1.1). Catalysed by transketolase: tkt (MHIB_17100).
Step 7: Sedoheptulose 7-phosphate + D-Glyceraldehyde 3-phosphate <=> D-Erythrose 4-phosphate + D-Fructose 6-phosphate (R08575, EC 2.2.1.2). Catalysed by transaldolase: MHIB_04890, tal (MHIB_17110).
Step 8: D-Erythrose 4-phosphate + D-Xylulose 5-phosphate <=> D-Fructose 6-phosphate + D-Glyceraldehyde 3-phosphate. D-Fructose 6-phosphate + D-Glyceraldehyde 3-phosphate <=> D-Erythrose 4-phosphate + D-Xylulose 5-phosphate (R01067, EC 2.2.1.1). Catalysed by transketolase: tkt.
Step 9: D-Fructose 6-phosphate <=> alpha-D-Glucose 6-phosphate. alpha-D-Glucose 6-phosphate <=> D-Fructose 6-phosphate (R13199, EC 5.3.1.9). Catalysed by glucose-6-phosphate isomerase: pgi (MHIB_03890).
Step 10: alpha-D-Glucose 6-phosphate <=> beta-D-Glucose 6-phosphate (R02739, EC 5.3.1.9). Catalysed by glucose-6-phosphate isomerase: pgi.

Reaction sequence 7:
Step 1: Pyruvate <=> (S)-2-Acetolactate. (S)-2-Acetolactate + CO2 <=> 2 Pyruvate (R00226, EC 2.2.1.6). Catalysed by acetolactate synthase I/II/III large subunit: MHIB_01330, MHIB_02410, ilvB (MHIB_10660), MHIB_15230, ilvB1 (MHIB_21520); acetolactate synthase I/III small subunit: ilvH (MHIB_21510).
Step 2: (S)-2-Acetolactate <=> 3-Hydroxy-3-methyl-2-oxobutanoic acid (R05071, EC 1.1.1.86). Catalysed by ketol-acid reductoisomerase: ilvC (MHIB_21500).
Step 3: 3-Hydroxy-3-methyl-2-oxobutanoic acid => (R)-2,3-Dihydroxy-3-methylbutanoate. (R)-2,3-Dihydroxy-3-methylbutanoate + NADP+ <=> 3-Hydroxy-3-methyl-2-oxobutanoic acid + NADPH + H+ (R04440, EC 1.1.1.86). Catalysed by ketol-acid reductoisomerase: ilvC.
  Alternative to steps 2-3: (S)-2-Acetolactate => (R)-2,3-Dihydroxy-3-methylbutanoate. (R)-2,3-Dihydroxy-3-methylbutanoate + NADP+ <=> (S)-2-Acetolactate + NADPH + H+ (R04439, EC 1.1.1.86). Catalysed by ketol-acid reductoisomerase: ilvC.
Step 4: (R)-2,3-Dihydroxy-3-methylbutanoate <=> 3-Methyl-2-oxobutanoic acid. (R)-2,3-Dihydroxy-3-methylbutanoate <=> 3-Methyl-2-oxobutanoic acid + H2O (R04441, EC 4.2.1.9). Catalysed by dihydroxy-acid dehydratase: ilvD (MHIB_33480).
Step 5: 3-Methyl-2-oxobutanoic acid <=> L-Valine. L-Valine + 2-Oxoglutarate <=> 3-Methyl-2-oxobutanoic acid + L-Glutamate (R01214, EC 2.6.1.42). Catalysed by branched-chain amino acid aminotransferase: ilvE (MHIB_11370).
Step 6: New starting compound: 2-Oxobutanoate <=> (S)-2-Aceto-2-hydroxybutanoate. Pyruvate + 2-Oxobutanoate <=> (S)-2-Aceto-2-hydroxybutanoate + CO2 (R08648, EC 2.2.1.6). Catalysed by acetolactate synthase I/II/III large subunit: MHIB_01330, MHIB_02410, ilvB, MHIB_15230, ilvB1; acetolactate synthase I/III small subunit: ilvH.
Step 7: (S)-2-Aceto-2-hydroxybutanoate <=> (R)-3-Hydroxy-3-methyl-2-oxopentanoate (R05069, EC 1.1.1.86). Catalysed by ketol-acid reductoisomerase: ilvC.
Step 8: (R)-3-Hydroxy-3-methyl-2-oxopentanoate => (R)-2,3-Dihydroxy-3-methylpentanoate. (R)-2,3-Dihydroxy-3-methylpentanoate + NADP+ <=> (R)-3-Hydroxy-3-methyl-2-oxopentanoate + NADPH + H+ (R05068, EC 1.1.1.86). Catalysed by ketol-acid reductoisomerase: ilvC.
Step 9: (R)-2,3-Dihydroxy-3-methylpentanoate <=> (S)-3-Methyl-2-oxopentanoic acid. (R)-2,3-Dihydroxy-3-methylpentanoate <=> (S)-3-Methyl-2-oxopentanoic acid + H2O (R05070, EC 4.2.1.9). Catalysed by dihydroxy-acid dehydratase: ilvD.
Step 10: (S)-3-Methyl-2-oxopentanoic acid <=> L-Isoleucine. L-Isoleucine + 2-Oxoglutarate <=> (S)-3-Methyl-2-oxopentanoic acid + L-Glutamate (R02199, EC 2.6.1.42). Catalysed by branched-chain amino acid aminotransferase: ilvE.

Reaction sequence 8:
Step 1: alpha-D-Glucose <=> alpha-D-Glucose 6-phosphate. ATP + alpha-D-Glucose <=> ADP + alpha-D-Glucose 6-phosphate (R01786, EC 2.7.1.2). Catalysed by glucokinase: MHIB_01860. Alternatively: Polyphosphate + alpha-D-Glucose <=> Polyphosphate + alpha-D-Glucose 6-phosphate (R02189, EC 2.7.1.63). Catalysed by polyphosphate glucokinase: ppgK (MHIB_18930).
Step 2: alpha-D-Glucose 6-phosphate <=> D-Fructose 6-phosphate. Reaction R13199 (pgi), as in step 9 of reaction sequence 6.
Step 3: D-Fructose 6-phosphate <=> D-Fructose 1,6-bisphosphate. ATP + D-Fructose 6-phosphate <=> ADP + D-Fructose 1,6-bisphosphate (R00756, EC 2.7.1.11). Catalysed by 6-phosphofructokinase 2: pfkB (MHIB_17430); ATP-dependent phosphofructokinase / diphosphate-dependent phosphofructokinase: MHIB_01620, pfkA (MHIB_21650).
Step 4: D-Fructose 1,6-bisphosphate <=> Glycerone phosphate + D-Glyceraldehyde 3-phosphate (R01068, EC 4.1.2.13). Catalysed by fructose-bisphosphate aldolase, class II: MHIB_38850.
Step 5: Glycerone phosphate <=> D-Glyceraldehyde 3-phosphate. D-Glyceraldehyde 3-phosphate <=> Glycerone phosphate (R01015, EC 5.3.1.1). Catalysed by triosephosphate isomerase (TIM): tpiA (MHIB_17190).
Step 6: D-Glyceraldehyde 3-phosphate <=> 3-Phospho-D-glyceroyl phosphate. D-Glyceraldehyde 3-phosphate + Orthophosphate + NAD+ <=> 3-Phospho-D-glyceroyl phosphate + NADH + H+ (R01061, EC 1.2.1.12). Catalysed by glyceraldehyde 3-phosphate dehydrogenase (phosphorylating): gapA (MHIB_17210).
Step 7: 3-Phospho-D-glyceroyl phosphate <=> 3-Phospho-D-glycerate. ATP + 3-Phospho-D-glycerate <=> ADP + 3-Phospho-D-glyceroyl phosphate (R01512, EC 2.7.2.3). Catalysed by phosphoglycerate kinase: pgk (MHIB_17200).
Step 8: 3-Phospho-D-glycerate <=> 2-Phospho-D-glycerate. 2-Phospho-D-glycerate <=> 3-Phospho-D-glycerate (R01518, EC 5.4.2.11). Catalysed by 2,3-bisphosphoglycerate-dependent phosphoglycerate mutase: gpmA (MHIB_40030).
Step 9: 2-Phospho-D-glycerate <=> Phosphoenolpyruvate. 2-Phospho-D-glycerate <=> Phosphoenolpyruvate + H2O (R00658, EC 4.2.1.11). Catalysed by enolase 1/2/3: eno (MHIB_05290).
Step 10: Phosphoenolpyruvate <=> Pyruvate. ATP + Pyruvate <=> ADP + Phosphoenolpyruvate (R00200, EC 2.7.1.40). Catalysed by pyruvate kinase: pyk (MHIB_15870).

Reaction sequence 9:
Step 1: 5-Phospho-alpha-D-ribose 1-diphosphate <=> 1-(5-Phospho-D-ribosyl)-ATP. 1-(5-Phospho-D-ribosyl)-ATP + Diphosphate <=> ATP + 5-Phospho-alpha-D-ribose 1-diphosphate (R01071, EC 2.4.2.17). Catalysed by ATP phosphoribosyltransferase: hisG (MHIB_12170).
Step 2: 1-(5-Phospho-D-ribosyl)-ATP <=> Phosphoribosyl-AMP. 1-(5-Phospho-D-ribosyl)-ATP + H2O <=> Phosphoribosyl-AMP + Diphosphate (R04035, EC 3.6.1.31). Catalysed by phosphoribosyl-ATP pyrophosphohydrolase: hisE (MHIB_12160).
Step 3: Phosphoribosyl-AMP <=> 5-(5-Phospho-D-ribosylaminoformimino)-1-(5-phosphoribosyl)-imidazole-4-carboxamide. Phosphoribosyl-AMP + H2O <=> 5-(5-Phospho-D-ribosylaminoformimino)-1-(5-phosphoribosyl)-imidazole-4-carboxamide (R04037, EC 3.5.4.19). Catalysed by phosphoribosyl-AMP cyclohydrolase: hisI (MHIB_16000).
Step 4: 5-(5-Phospho-D-ribosylaminoformimino)-1-(5-phosphoribosyl)-imidazole-4-carboxamide <=> N-(5'-Phospho-D-1'-ribulosylformimino)-5-amino-1-(5''-phospho-D-ribosyl)-4-imidazolecarboxamide (R04640, EC 5.3.1.16). Catalysed by phosphoribosyl isomerase A: priA_1 (MHIB_16030).
Step 5: N-(5'-Phospho-D-1'-ribulosylformimino)-5-amino-1-(5''-phospho-D-ribosyl)-4-imidazolecarboxamide <=> D-erythro-1-(Imidazol-4-yl)glycerol 3-phosphate. N-(5'-Phospho-D-1'-ribulosylformimino)-5-amino-1-(5''-phospho-D-ribosyl)-4-imidazolecarboxamide + L-Glutamine <=> D-erythro-1-(Imidazol-4-yl)glycerol 3-phosphate + 1-(5'-Phosphoribosyl)-5-amino-4-imidazolecarboxamide + L-Glutamate (R04558, EC 4.3.2.10). Catalysed by imidazole glycerol-phosphate synthase subunit HisF: hisF (MHIB_16010); imidazole glycerol-phosphate synthase subunit HisH: hisH (MHIB_16040).
Step 6: D-erythro-1-(Imidazol-4-yl)glycerol 3-phosphate <=> 3-(Imidazol-4-yl)-2-oxopropyl phosphate. D-erythro-1-(Imidazol-4-yl)glycerol 3-phosphate <=> 3-(Imidazol-4-yl)-2-oxopropyl phosphate + H2O (R03457, EC 4.2.1.19). Catalysed by imidazoleglycerol-phosphate dehydratase: hisB (MHIB_16050).
Step 7: 3-(Imidazol-4-yl)-2-oxopropyl phosphate <=> L-Histidinol phosphate. L-Histidinol phosphate + 2-Oxoglutarate <=> 3-(Imidazol-4-yl)-2-oxopropyl phosphate + L-Glutamate (R03243, EC 2.6.1.9). Catalysed by histidinol-phosphate aminotransferase: MHIB_01300, hisC_1 (MHIB_16060), hisC_2 (MHIB_25810), pat (MHIB_37250).
Step 8: L-Histidinol phosphate <=> L-Histidinol. L-Histidinol phosphate + H2O <=> L-Histidinol + Orthophosphate (R03013, EC 3.1.3.15). Catalysed by histidinol-phosphatase: MHIB_22640.
Step 9: L-Histidinol <=> L-Histidinal. L-Histidinol + NAD+ <=> L-Histidinal + NADH + H+ (R03012, EC 1.1.1.23). Catalysed by histidinol dehydrogenase: hisD (MHIB_16070).
Step 10: L-Histidinal <=> L-Histidine. L-Histidinal + H2O + NAD+ <=> L-Histidine + NADH + H+ (R01163, EC 1.1.1.23). Catalysed by histidinol dehydrogenase: hisD.

Reaction sequence 10:
Step 1: L-Aspartate <=> 4-Phospho-L-aspartate. ATP + L-Aspartate <=> ADP + 4-Phospho-L-aspartate (R00480, EC 2.7.2.4). Catalysed by aspartate kinase: ask (MHIB_37830).
Step 2: 4-Phospho-L-aspartate <=> L-Aspartate 4-semialdehyde. L-Aspartate 4-semialdehyde + Orthophosphate + NADP+ <=> 4-Phospho-L-aspartate + NADPH + H+ (R02291, EC 1.2.1.11). Catalysed by aspartate-semialdehyde dehydrogenase: asd (MHIB_37840).
Step 3: L-Aspartate 4-semialdehyde <=> (2S,4S)-4-Hydroxy-2,3,4,5-tetrahydrodipicolinate. L-Aspartate 4-semialdehyde + Pyruvate <=> (2S,4S)-4-Hydroxy-2,3,4,5-tetrahydrodipicolinate + H2O (R10147, EC 4.3.3.7). Catalysed by 4-hydroxy-tetrahydrodipicolinate synthase: dapA (MHIB_19490), MHIB_38250.
Step 4: (2S,4S)-4-Hydroxy-2,3,4,5-tetrahydrodipicolinate <=> 2,3,4,5-Tetrahydrodipicolinate. 2,3,4,5-Tetrahydrodipicolinate + NAD+ + H2O <=> (2S,4S)-4-Hydroxy-2,3,4,5-tetrahydrodipicolinate + NADH + H+ (R04198, EC 1.17.1.8). Catalysed by 4-hydroxy-tetrahydrodipicolinate reductase: dapB_2 (MHIB_10570), dapB_3 (MHIB_19700). Alternatively: 2,3,4,5-Tetrahydrodipicolinate + NADP+ + H2O <=> (2S,4S)-4-Hydroxy-2,3,4,5-tetrahydrodipicolinate + NADPH + H+ (R04199, EC 1.17.1.8). Catalysed by 4-hydroxy-tetrahydrodipicolinate reductase: dapB_2, dapB_3.
Step 5: 2,3,4,5-Tetrahydrodipicolinate <=> N-Succinyl-2-L-amino-6-oxoheptanedioate. Succinyl-CoA + 2,3,4,5-Tetrahydrodipicolinate + H2O <=> CoA + N-Succinyl-2-L-amino-6-oxoheptanedioate (R04365, EC 2.3.1.117). Catalysed by 2,3,4,5-tetrahydropyridine-2,6-dicarboxylate N-succinyltransferase: dapD (MHIB_06920).
Step 6: N-Succinyl-2-L-amino-6-oxoheptanedioate <=> N-Succinyl-LL-2,6-diaminoheptanedioate. N-Succinyl-LL-2,6-diaminoheptanedioate + 2-Oxoglutarate <=> N-Succinyl-2-L-amino-6-oxoheptanedioate + L-Glutamate (R04475, EC 2.6.1.17). Catalysed by acetylornithine/N-succinyldiaminopimelate aminotransferase: argD (MHIB_12850); N-succinyldiaminopimelate aminotransferase: dapC (MHIB_02670).
Step 7: N-Succinyl-LL-2,6-diaminoheptanedioate <=> LL-2,6-Diaminoheptanedioate. N-Succinyl-LL-2,6-diaminoheptanedioate + H2O <=> Succinate + LL-2,6-Diaminoheptanedioate (R02734, EC 3.5.1.18). Catalysed by succinyl-diaminopimelate desuccinylase: dapE (MHIB_06930).
Step 8: LL-2,6-Diaminoheptanedioate <=> meso-2,6-Diaminoheptanedioate (R02735, EC 5.1.1.7). Catalysed by diaminopimelate epimerase: dapF (MHIB_19150).
Step 9: meso-2,6-Diaminoheptanedioate <=> L-Lysine. meso-2,6-Diaminoheptanedioate <=> L-Lysine + CO2 (R00451, EC 4.1.1.20). Catalysed by diaminopimelate decarboxylase: lysA (MHIB_07860).

Reaction sequence 11 (genes listed for only part of it):
Step 1: L-Aspartate <=> 4-Phospho-L-aspartate. Reaction R00480 (ask), as in step 1 of reaction sequence 10.
Step 2: 4-Phospho-L-aspartate <=> L-Aspartate 4-semialdehyde. Reaction R02291 (asd), as in step 2 of reaction sequence 10.
Step 3: L-Aspartate 4-semialdehyde <=> L-Homoserine. L-Homoserine + NAD+ <=> L-Aspartate 4-semialdehyde + NADH + H+ (R01773, EC 1.1.1.3). Catalysed by homoserine dehydrogenase: MHIB_07870. Alternatively: L-Homoserine + NADP+ <=> L-Aspartate 4-semialdehyde + NADPH + H+ (R01775, EC 1.1.1.3). Catalysed by homoserine dehydrogenase: MHIB_07870.
Step 4: L-Homoserine <=> O-Succinyl-L-homoserine. Succinyl-CoA + L-Homoserine <=> CoA + O-Succinyl-L-homoserine (R01777, EC 2.3.1.46). Catalysed by homoserine O-acetyltransferase/O-succinyltransferase: metX (MHIB_25950).
Step 5: O-Succinyl-L-homoserine <=> L-Cystathionine. O-Succinyl-L-homoserine + L-Cysteine <=> L-Cystathionine + Succinate (R03260, EC 2.5.1.48). Catalysed by cystathionine gamma-synthase: metB (MHIB_05860).
Step 6: From the product of step 3: L-Homoserine <=> O-Phospho-L-homoserine. ATP + L-Homoserine <=> ADP + O-Phospho-L-homoserine (R01771, EC 2.7.1.39). Catalysed by homoserine kinase: thrB (MHIB_07890).
Step 7: O-Phospho-L-homoserine <=> L-Cystathionine. Reaction R13363. No gene is listed for this step.
Step 8: L-Cystathionine <=> L-Homocysteine. L-Cystathionine + H2O <=> L-Homocysteine + Ammonia + Pyruvate (R01286, EC 4.4.1.13). Catalysed by cysteine-S-conjugate beta-lyase: MHIB_07460.
Step 9: L-Homocysteine <=> L-Methionine. 5-Methyltetrahydrofolate + L-Homocysteine <=> Tetrahydrofolate + L-Methionine (R00946, EC 2.1.1.13). Catalysed by 5-methyltetrahydrofolate--homocysteine methyltransferase: MHIB_12140. Alternatively: 5-Methyltetrahydropteroyltri-L-glutamate + L-Homocysteine <=> Tetrahydropteroyltri-L-glutamate + L-Methionine (R04405, EC 2.1.1.14). Catalysed by 5-methyltetrahydropteroyltriglutamate--homocysteine methyltransferase: metE (MHIB_06450).

Reaction sequence 12:
Step 1: Cob(II)yrinate a,c diamide <=> Adenosyl cobyrinate a,c diamide. 2 ATP + 2 Cob(II)yrinate a,c diamide + [Reduced NADPH---hemoprotein reductase] <=> 2 Triphosphate + 2 Adenosyl cobyrinate a,c diamide + [Oxidized NADPH---hemoprotein reductase] (R12184, EC 2.5.1.17). Catalysed by cob(I)alamin adenosyltransferase: MHIB_08060.
Step 2: Adenosyl cobyrinate a,c diamide <=> Adenosyl cobyrinate hexaamide. Adenosyl cobyrinate a,c diamide + 4 L-Glutamine + 4 ATP + 4 H2O <=> Adenosyl cobyrinate hexaamide + 4 L-Glutamate + 4 Orthophosphate + 4 ADP (R05225, EC 6.3.5.10). Catalysed by adenosylcobyric acid synthase: cobQ (MHIB_25870).
Step 3: Adenosyl cobyrinate hexaamide <=> Adenosyl cobinamide. ATP + Adenosyl cobyrinate hexaamide + (R)-1-Aminopropan-2-ol <=> ADP + Orthophosphate + Adenosyl cobinamide (R07302, EC 6.3.1.10). Catalysed by adenosylcobinamide-phosphate synthase: cobD (MHIB_25820).
Step 4: Adenosyl cobinamide <=> Adenosyl cobinamide phosphate. Adenosyl cobinamide + ATP <=> Adenosyl cobinamide phosphate + ADP (R05221, EC 2.7.1.156). Catalysed by adenosylcobinamide kinase / adenosylcobinamide-phosphate guanylyltransferase: MHIB_39530. Alternatively: Adenosyl cobinamide + GTP <=> Adenosyl cobinamide phosphate + GDP (R06558, EC 2.7.1.156). Catalysed by adenosylcobinamide kinase / adenosylcobinamide-phosphate guanylyltransferase: MHIB_39530.
  Alternative to steps 3-4: Adenosyl cobyrinate hexaamide <=> Adenosyl cobinamide phosphate. Adenosyl cobyrinate hexaamide + D-1-Aminopropan-2-ol O-phosphate + ATP <=> Adenosyl cobinamide phosphate + ADP + Orthophosphate (R06529, EC 6.3.1.10). Catalysed by adenosylcobinamide-phosphate synthase: cobD.
Step 5: Adenosyl cobinamide phosphate <=> Adenosine-GDP-cobinamide. Adenosyl cobinamide phosphate + GTP <=> Adenosine-GDP-cobinamide + Diphosphate (R05222, EC 2.7.7.62). Catalysed by adenosylcobinamide kinase / adenosylcobinamide-phosphate guanylyltransferase: MHIB_39530.
Step 6: New starting compound: Dimethylbenzimidazole <=> N1-(5-Phospho-alpha-D-ribosyl)-5,6-dimethylbenzimidazole. Nicotinate D-ribonucleotide + Dimethylbenzimidazole <=> Nicotinate + N1-(5-Phospho-alpha-D-ribosyl)-5,6-dimethylbenzimidazole + H+ (R04148, EC 2.4.2.21). Catalysed by nicotinate-nucleotide--dimethylbenzimidazole phosphoribosyltransferase: cobT (MHIB_11400).
Step 7: N1-(5-Phospho-alpha-D-ribosyl)-5,6-dimethylbenzimidazole <=> alpha-Ribazole. N1-(5-Phospho-alpha-D-ribosyl)-5,6-dimethylbenzimidazole + H2O <=> alpha-Ribazole + Orthophosphate (R04594, EC 3.1.3.73). Catalysed by ribonuclease H / adenosylcobalamin/alpha-ribazole phosphatase: MHIB_11030.
Step 8: Adenosine-GDP-cobinamide + alpha-Ribazole <=> Cobamide coenzyme. Cobamide coenzyme + GMP <=> Adenosine-GDP-cobinamide + alpha-Ribazole (R05223, EC 2.7.8.26). Catalysed by adenosylcobinamide-GDP ribazoletransferase: cobS (MHIB_11390).

Reaction sequence 13:
Step 1: Oxaloacetate <=> Phosphoenolpyruvate. GTP + Oxaloacetate <=> GDP + Phosphoenolpyruvate + CO2 (R00431, EC 4.1.1.32). Catalysed by phosphoenolpyruvate carboxykinase (GTP): pckG (MHIB_33300). Alternatively: ITP + Oxaloacetate <=> IDP + Phosphoenolpyruvate + CO2 (R00726, EC 4.1.1.32). Catalysed by phosphoenolpyruvate carboxykinase (GTP): pckG.
Step 2: Phosphoenolpyruvate <=> 2-Phospho-D-glycerate. Reaction R00658 (eno), as in step 9 of reaction sequence 8.
Step 3: 2-Phospho-D-glycerate <=> 3-Phospho-D-glycerate. Reaction R01518 (gpmA), as in step 8 of reaction sequence 8.
Step 4: 3-Phospho-D-glycerate <=> 3-Phospho-D-glyceroyl phosphate. Reaction R01512 (pgk), as in step 7 of reaction sequence 8.
Step 5: 3-Phospho-D-glyceroyl phosphate <=> D-Glyceraldehyde 3-phosphate. Reaction R01061 (gapA), as in step 6 of reaction sequence 8.
Step 6: D-Glyceraldehyde 3-phosphate <=> Glycerone phosphate. Reaction R01015 (tpiA), as in step 5 of reaction sequence 8.
Step 7: Glycerone phosphate + D-Glyceraldehyde 3-phosphate <=> D-Fructose 1,6-bisphosphate. Reaction R01068 (MHIB_38850), as in step 4 of reaction sequence 8.
Step 8: D-Fructose 1,6-bisphosphate <=> D-Fructose 6-phosphate. D-Fructose 1,6-bisphosphate + H2O <=> D-Fructose 6-phosphate + Orthophosphate (R00762, EC 3.1.3.11). Catalysed by fructose-1,6-bisphosphatase II: glpX (MHIB_06080); fructose-bisphosphatase: gpm2 (MHIB_23520).

Reaction sequence 14:
Step 1: L-Glutamyl-tRNA(Glu) <=> (S)-4-Amino-5-oxopentanoate. L-Glutamyl-tRNA(Glu) + NADPH + H+ <=> (S)-4-Amino-5-oxopentanoate + tRNA(Glu) + NADP+ (R04109, EC 1.2.1.70). Catalysed by glutamyl-tRNA reductase: hemA (MHIB_40290).
Step 2: (S)-4-Amino-5-oxopentanoate <=> 5-Aminolevulinate. 5-Aminolevulinate <=> (S)-4-Amino-5-oxopentanoate (R02272, EC 5.4.3.8). Catalysed by glutamate-1-semialdehyde 2,1-aminomutase: hemL (MHIB_40440).
Step 3: 5-Aminolevulinate <=> Porphobilinogen. 2 5-Aminolevulinate <=> Porphobilinogen + 2 H2O (R00036, EC 4.2.1.24). Catalysed by porphobilinogen synthase: hemB (MHIB_40320).
Step 4: Porphobilinogen <=> Hydroxymethylbilane. 4 Porphobilinogen + H2O <=> Hydroxymethylbilane + 4 Ammonia (R00084, EC 2.5.1.61). Catalysed by hydroxymethylbilane synthase: hemC (MHIB_40300).
Step 5: Hydroxymethylbilane <=> Uroporphyrinogen III. Hydroxymethylbilane <=> Uroporphyrinogen III + H2O (R03165, EC 4.2.1.75). Catalysed by uroporphyrinogen-III synthase: MHIB_32780; uroporphyrinogen III methyltransferase / synthase: hemD (MHIB_40310).
Step 6: Uroporphyrinogen III <=> Coproporphyrinogen III. Uroporphyrinogen III <=> Coproporphyrinogen III + 4 CO2 (R03197, EC 4.1.1.37). Catalysed by uroporphyrinogen decarboxylase: hemE (MHIB_18740).
Step 7: Coproporphyrinogen III <=> Coproporphyrin III. Coproporphyrinogen III + 3 Oxygen <=> Coproporphyrin III + 3 Hydrogen peroxide (R04178, EC 1.3.3.15). Catalysed by protoporphyrinogen/coproporphyrinogen III oxidase: hemY (MHIB_18730).
Step 8: Coproporphyrin III <=> Fe-coproporphyrin III. Fe-coproporphyrin III + 2 H+ <=> Coproporphyrin III + Fe2+ (R11329, EC 4.99.1.9). Catalysed by protoporphyrin/coproporphyrin ferrochelatase: hemH (MHIB_16770).
Step 9: Fe-coproporphyrin III <=> Heme. Fe-coproporphyrin III + 2 Hydrogen peroxide <=> Heme + 2 CO2 + 4 H2O (R11522, EC 1.3.98.5). Catalysed by hydrogen peroxide-dependent heme synthase: MHIB_18720.

Reaction sequence 15:
Step 1: ADP <=> dADP. dADP + Thioredoxin disulfide + H2O <=> Thioredoxin + ADP (R02017, EC 1.17.4.1). Catalysed by ribonucleoside-diphosphate reductase alpha chain: MHIB_22260; ribonucleoside-diphosphate reductase beta chain: nrdF2 (MHIB_22150).
Step 2: dADP <=> dATP. ATP + dADP <=> ADP + dATP (R01137, EC 2.7.4.6). Catalysed by nucleoside-diphosphate kinase: ndk (MHIB_09170).
Step 3: New starting compound: GDP <=> dGDP. dGDP + Thioredoxin disulfide + H2O <=> GDP + Thioredoxin (R02019, EC 1.17.4.1). Catalysed by ribonucleoside-diphosphate reductase alpha chain: MHIB_22260; ribonucleoside-diphosphate reductase beta chain: nrdF2.
Step 4: dGDP <=> dGTP. ATP + dGDP <=> ADP + dGTP (R01857, EC 2.7.4.6). Catalysed by nucleoside-diphosphate kinase: ndk.
Step 5: New starting compound: CDP <=> dCDP. dCDP + Thioredoxin disulfide + H2O <=> Thioredoxin + CDP (R02024, EC 1.17.4.1). Catalysed by ribonucleoside-diphosphate reductase alpha chain: MHIB_22260; ribonucleoside-diphosphate reductase beta chain: nrdF2.
Step 6: dCDP <=> dCTP. ATP + dCDP <=> ADP + dCTP (R02326, EC 2.7.4.6). Catalysed by nucleoside-diphosphate kinase: ndk.
Step 7: New starting compound: UDP <=> dUDP. dUDP + Thioredoxin disulfide + H2O <=> Thioredoxin + UDP (R02018, EC 1.17.4.1). Catalysed by ribonucleoside-diphosphate reductase alpha chain: MHIB_22260; ribonucleoside-diphosphate reductase beta chain: nrdF2.
Step 8: dUDP <=> dUTP. ATP + dUDP <=> ADP + dUTP (R02331, EC 2.7.4.6). Catalysed by nucleoside-diphosphate kinase: ndk.

Reaction sequence 16:
Step 1: L-Glutamyl-tRNA(Glu) <=> (S)-4-Amino-5-oxopentanoate. Reaction R04109 (hemA), as in step 1 of reaction sequence 14.
Step 2: (S)-4-Amino-5-oxopentanoate <=> 5-Aminolevulinate. Reaction R02272 (hemL), as in step 2 of reaction sequence 14.
Step 3: 5-Aminolevulinate <=> Porphobilinogen. Reaction R00036 (hemB), as in step 3 of reaction sequence 14.
Step 4: Porphobilinogen <=> Hydroxymethylbilane. Reaction R00084 (hemC), as in step 4 of reaction sequence 14.
Step 5: Hydroxymethylbilane <=> Uroporphyrinogen III. Reaction R03165 (MHIB_32780, hemD), as in step 5 of reaction sequence 14.
Step 6: Uroporphyrinogen III <=> Precorrin 2. 2 S-Adenosyl-L-methionine + Uroporphyrinogen III <=> 2 S-Adenosyl-L-homocysteine + Precorrin 2 (R03194, EC 2.1.1.107). Catalysed by uroporphyrin-III C-methyltransferase / precorrin-2 dehydrogenase / sirohydrochlorin ferrochelatase: cysG (MHIB_20170); uroporphyrinogen III methyltransferase / synthase: hemD.
Step 7: Precorrin 2 <=> Sirohydrochlorin. Precorrin 2 + NAD+ <=> Sirohydrochlorin + NADH + H+ (R03947, EC 1.3.1.76). Catalysed by uroporphyrin-III C-methyltransferase / precorrin-2 dehydrogenase / sirohydrochlorin ferrochelatase: cysG.
Step 8: Sirohydrochlorin <=> Siroheme. Siroheme + 2 H+ <=> Fe2+ + Sirohydrochlorin (R02864, EC 4.99.1.4). Catalysed by uroporphyrin-III C-methyltransferase / precorrin-2 dehydrogenase / sirohydrochlorin ferrochelatase: cysG.

Reaction sequence 17 (genes listed for only part of it):
Step 1: Oxaloacetate + Propanoyl-CoA <=> 2-Methylcitrate. 2-Methylcitrate + CoA <=> Propanoyl-CoA + Oxaloacetate + H2O (R00931, EC 2.3.3.5). Catalysed by 2-methylcitrate synthase: MHIB_06400.
Step 2: 2-Methylcitrate <=> 2-Methyl-trans-aconitate. Reaction R11263. No gene is listed for this step.
Step 3: 2-Methyl-trans-aconitate <=> (Z)-But-2-ene-1,2,3-tricarboxylate. Reaction R11264. No gene is listed for this step.
  Alternative to steps 2-3: 2-Methylcitrate <=> (Z)-But-2-ene-1,2,3-tricarboxylate. 2-Methylcitrate <=> (Z)-But-2-ene-1,2,3-tricarboxylate + H2O (R04424, EC 4.2.1.79). Catalysed by 2-methylcitrate dehydratase: MHIB_06380.
Step 4: (Z)-But-2-ene-1,2,3-tricarboxylate <=> (2S,3R)-3-Hydroxybutane-1,2,3-tricarboxylate. (2S,3R)-3-Hydroxybutane-1,2,3-tricarboxylate <=> (Z)-But-2-ene-1,2,3-tricarboxylate + H2O (R04425, EC 4.2.1.99). Catalysed by aconitate hydratase A / 2-methylisocitrate dehydratase: MHIB_15410, acnA.
Step 5: (2S,3R)-3-Hydroxybutane-1,2,3-tricarboxylate <=> Succinate. (2S,3R)-3-Hydroxybutane-1,2,3-tricarboxylate <=> Pyruvate + Succinate (R00409, EC 4.1.3.30). Catalysed by isocitrate/methylisocitrate lyase: aceA_1 (MHIB_14760), aceA_2 (MHIB_39750); methylisocitrate lyase: prpB (MHIB_06390).
Step 6: Succinate <=> Fumarate. Reaction R02164 (sdhA, MHIB_32840, sdhB, MHIB_32850, MHIB_25590, MHIB_25600), as in step 8 of reaction sequence 4.

This pathway is Metabolic pathways - Mycolicibacter hiberniae.
KEGG pathway mhib01100
